Cardiolipin Biosynthesis CL(18:2(9Z,12Z)/22:6(4Z,7Z,10Z,13Z,16Z,19Z)/22:5(7Z,10Z,13Z,16Z,19Z)/22:6(4Z,7Z,10Z,13Z,16Z,19Z)) (SMP0079748, PW080764)

Organism: Bos taurus
Category: Metabolic
Propagated by homology from PW030427

Description
Cardiolipin (CL) is an important component of the inner mitochondrial membrane where it constitutes about 20% of the total lipid composition. It is essential for the optimal function of numerous enzymes that are involved in mitochondrial energy metabolism. (Wikipedia) Cardiolipin biosynthesis occurs mainly in the mitochondria, but there also exists an alternative synthesis route for CDP-diacylglycerol that takes place in the endoplasmic reticulum. This second route may supplement this pathway. All membrane-localized enzymes are coloured dark green in the image. First, dihydroxyacetone phosphate (or glycerone phosphate) from glycolysis is used by the cytosolic enzyme glycerol-3-phosphate dehydrogenase [NAD(+)] to synthesize sn-glycerol 3-phosphate. Second, the mitochondrial outer membrane enzyme glycerol-3-phosphate acyltransferase esterifies an acyl-group to the sn-1 position of sn-glycerol 3-phosphate to form 1-acyl-sn-glycerol 3-phosphate (lysophosphatidic acid or LPA). Third, the enzyme 1-acyl-sn-glycerol-3-phosphate acyltransferase converts LPA into phosphatidic acid (PA or 1,2-diacyl-sn-glycerol 3-phosphate) by esterifying an acyl-group to the sn-2 position of the glycerol backbone. PA is then transferred to the inner mitochondrial membrane to continue cardiolipin synthesis. Fourth, magnesium-dependent phosphatidate cytidylyltransferase catalyzes the conversion of PA into CDP-diacylglycerol. Fifth, CDP-diacylglycerol--glycerol-3-phosphate 3-phosphatidyltransferase synthesizes phosphatidylglycerophosphate (PGP). Sixth, phosphatidylglycerophosphatase and protein-tyrosine phosphatase dephosphorylates PGP to form phosphatidylglycerol (PG). Last, cardiolipin synthase catalyzes the synthesis of cardiolipin by transferring a phosphatidyl group from a second CDP-diacylglycerol to PG. It requires a divalent metal cation cofactor.

Proteins
Glycerol-3-phosphate dehydrogenase [NAD(+)], cytoplasmic (GPD1, Q5EA88); Phosphatidate cytidylyltransferase 2 (CDS2, A0JNC1); Dihydroxyacetone phosphate acyltransferase (GNPAT, A4IF87); CDP-diacylglycerol--glycerol-3-phosphate 3-phosphatidyltransferase, mitochondrial (PGS1, Q2KJ28); CRLS1 protein (CRLS1, A5PJS7); Protein tyrosine phosphatase, mitochondrial 1 (PTPMT1, Q2NKZ7); 1-acyl-sn-glycerol-3-phosphate acyltransferase delta (AGPAT4, Q5E9R2)

Metabolites
CDP-DG(18:2(9Z,12Z)/22:6(4Z,7Z,10Z,13Z,16Z,19Z)); CDP-DG(22:5(7Z,10Z,13Z,16Z,19Z)/22:6(4Z,7Z,10Z,13Z,16Z,19Z)); CL(18:2(9Z,12Z)/22:6(4Z,7Z,10Z,13Z,16Z,19Z)/22:5(7Z,10Z,13Z,16Z,19Z)/22:6(4Z,7Z,10Z,13Z,16Z,19Z)); Coenzyme A; Cytidine monophosphate; Cytidine triphosphate; Dihydroxyacetone phosphate; Docosahexaenoyl-CoA; Glycerol 3-phosphate; Hydrogen Ion; LPA(18:2(9Z,12Z)/0:0); Linoleoyl-CoA; NAD; NADH; PA(18:2(9Z,12Z)/22:6(4Z,7Z,10Z,13Z,16Z,19Z)); PG(18:2(9Z,12Z)/22:6(4Z,7Z,10Z,13Z,16Z,19Z)); PGP(18:2(9Z,12Z)/22:6(4Z,7Z,10Z,13Z,16Z,19Z)); Phosphate; Pyrophosphate; Water

Reactions and transport
1. NADH + Dihydroxyacetone phosphate + Hydrogen Ion => NAD + Glycerol 3-phosphate; enzyme: Glycerol-3-phosphate dehydrogenase [NAD(+)], cytoplasmic (GPD1)
2. Linoleoyl-CoA + Glycerol 3-phosphate => Coenzyme A + LPA(18:2(9Z,12Z)/0:0); enzyme: Dihydroxyacetone phosphate acyltransferase (GNPAT)
3. Docosahexaenoyl-CoA + LPA(18:2(9Z,12Z)/0:0) => Coenzyme A + PA(18:2(9Z,12Z)/22:6(4Z,7Z,10Z,13Z,16Z,19Z)); enzyme: 1-acyl-sn-glycerol-3-phosphate acyltransferase delta (AGPAT4)
4. Transport: PA(18:2(9Z,12Z)/22:6(4Z,7Z,10Z,13Z,16Z,19Z)) [Mitochondrial Outer Membrane] => PA(18:2(9Z,12Z)/22:6(4Z,7Z,10Z,13Z,16Z,19Z)) [Mitochondrial Inner Membrane]
5. Cytidine triphosphate + PA(18:2(9Z,12Z)/22:6(4Z,7Z,10Z,13Z,16Z,19Z)) => CDP-DG(18:2(9Z,12Z)/22:6(4Z,7Z,10Z,13Z,16Z,19Z)) + Pyrophosphate; enzyme: Phosphatidate cytidylyltransferase 2 (CDS2); EC 2.7.7.41
6. CDP-DG(18:2(9Z,12Z)/22:6(4Z,7Z,10Z,13Z,16Z,19Z)) + Glycerol 3-phosphate => Cytidine monophosphate + PGP(18:2(9Z,12Z)/22:6(4Z,7Z,10Z,13Z,16Z,19Z)); enzyme: CDP-diacylglycerol--glycerol-3-phosphate 3-phosphatidyltransferase, mitochondrial (PGS1); EC 2.7.8.5
7. Water + PGP(18:2(9Z,12Z)/22:6(4Z,7Z,10Z,13Z,16Z,19Z)) => PG(18:2(9Z,12Z)/22:6(4Z,7Z,10Z,13Z,16Z,19Z)) + Phosphate; enzyme: Protein tyrosine phosphatase, mitochondrial 1 (PTPMT1)
8. PG(18:2(9Z,12Z)/22:6(4Z,7Z,10Z,13Z,16Z,19Z)) + CDP-DG(22:5(7Z,10Z,13Z,16Z,19Z)/22:6(4Z,7Z,10Z,13Z,16Z,19Z)) => Cytidine monophosphate + CL(18:2(9Z,12Z)/22:6(4Z,7Z,10Z,13Z,16Z,19Z)/22:5(7Z,10Z,13Z,16Z,19Z)/22:6(4Z,7Z,10Z,13Z,16Z,19Z)); enzyme: CRLS1 protein (CRLS1)

Linked pathways
Glycolysis via Dihydroxyacetone phosphate

References
PMID 22409430